# C5-Branched dibasic acid metabolism - Paraburkholderia sp. 22B1P
KEGG pathway pazz00660
Organism: Paraburkholderia sp. 22B1P (Prokaryotes > Bacteria > Betaproteobacteria > Paraburkholderia)
Projected from a reference pathway through KEGG orthologs, so not all of it need apply to this organism.
Only part of this genome's gene assignments is listed here.
Class: Metabolism > Carbohydrate metabolism

Isoleucine biosynthesis, pyruvate => 2-oxobutanoate (module M00535, partly present)
Step 1: Pyruvate => (R)-2-Methylmalate. Reaction R07399.
Step 2: (R)-2-Methylmalate <=> 2-Methylmaleate. (R)-2-Methylmalate <=> 2-Methylmaleate + H2O (R03896, EC 4.2.1.35). Catalysed by 3-isopropylmalate/(R)-2-methylmalate dehydratase large subunit: leuC (PBP221_35850), leuC (PBP221_66570), leuC (PBP221_68260), PBP221_70480, PBP221_80620, leuC (PBP221_85750), PBP221_86160; 3-isopropylmalate/(R)-2-methylmalate dehydratase small subunit: leuD (PBP221_35870), leuD (PBP221_66580), leuD (PBP221_68250), PBP221_70490, leuD (PBP221_85760), PBP221_86320.
Step 3: 2-Methylmaleate <=> D-erythro-3-Methylmalate. 2-Methylmaleate + H2O <=> D-erythro-3-Methylmalate (R03898, EC 4.2.1.35). Catalysed by 3-isopropylmalate/(R)-2-methylmalate dehydratase large subunit: leuC, PBP221_70480, PBP221_80620, PBP221_86160; 3-isopropylmalate/(R)-2-methylmalate dehydratase small subunit: leuD, PBP221_70490, PBP221_86320.
Step 4: D-erythro-3-Methylmalate <=> 2-Oxobutanoate. 2-Oxobutanoate + CO2 + NADH + H+ <=> D-erythro-3-Methylmalate + NAD+ (R00994, EC 1.1.1.85). Catalysed by 3-isopropylmalate dehydrogenase: leuB (PBP221_35880), leuB (PBP221_66590).

Further reactions
- Pyruvate => Parapyruvate. Parapyruvate <=> 2 Pyruvate (R00008, EC 4.1.3.17). Catalysed by 4-hydroxy-4-methyl-2-oxoglutarate aldolase: ligK (PBP221_37700).
- Pyruvate => (S)-2-Acetolactate. (S)-2-Acetolactate + CO2 <=> 2 Pyruvate (R00226, EC 2.2.1.6). Catalysed by acetolactate synthase I/II/III large subunit: PBP221_13080, PBP221_13260, PBP221_22540, PBP221_23070, PBP221_32170, PBP221_34670, PBP221_61550, PBP221_61700, ilvB (PBP221_62440), PBP221_76930, PBP221_85060; acetolactate synthase I/III small subunit: ilvN (PBP221_22530).
- Itaconate <=> Itaconyl-CoA. ATP + Itaconate + CoA <=> ADP + Orthophosphate + Itaconyl-CoA (R02404, EC 6.2.1.5). Catalysed by succinyl-CoA synthetase alpha subunit: sucD (PBP221_04620), sucD (PBP221_39960); succinyl-CoA synthetase beta subunit: sucC (PBP221_04610), sucC (PBP221_39970).
- Itaconyl-CoA <=> Itaconate. Succinyl-CoA + Itaconate <=> Succinate + Itaconyl-CoA (R02407, EC 2.8.3.-). Catalysed by itaconate CoA-transferase: PBP221_71770.
- (3S)-Citramalyl-CoA <=> Itaconyl-CoA. (3S)-Citramalyl-CoA <=> Itaconyl-CoA + H2O (R02491, EC 4.2.1.56). Catalysed by itaconyl-CoA hydratase: PBP221_86670.
- (S)-2-Methylmalate <=> (3S)-Citramalyl-CoA. Succinyl-CoA + (S)-2-Methylmalate <=> Succinate + (3S)-Citramalyl-CoA (R03154, EC 2.8.3.22). Catalysed by itaconate CoA-transferase: PBP221_71770.
